One subsystem of Path2Models BMID000000142735, a genome-scale metabolic model of Chlamydia trachomatis L2b/Ams3: 6 reactions and 7 genes.
The model assigns no subsystems; reactions are grouped by the KEGG pathway of their KEGG reaction, so a group may be only a fragment of its pathway. Arrows are two-way because the pipeline did not curate directions.

1. ATP:D-fructose-6-phosphate 1-phosphotransferase, EC 2.7.1.11
   H(+) + D-fructofuranose 1,6-bisphosphate(4-) + ADP ⇌ ATP + beta-D-fructofuranose 6-phosphate(2-)  (intracellular)
   Genes: L2BAMS3_00206

2. diphosphate:D-fructose-6-phosphate 1-phosphotransferase, EC 2.7.1.90
   H(+) + D-fructofuranose 1,6-bisphosphate(4-) + phosphate ⇌ diphosphate(3-) + beta-D-fructofuranose 6-phosphate(2-)  (intracellular)
   Genes: L2BAMS3_00208 or L2BAMS3_00206 or MetaCyc_GJU4_214_MONOMER or MetaCyc_GJU4_216_MONOMER

3. D-Fructose-1,6-bisphosphate 1-phosphohydrolase, EC 3.1.3.11
   H2O + D-fructofuranose 1,6-bisphosphate(4-) ⇌ beta-D-fructofuranose 6-phosphate(2-) + phosphate  (intracellular)
   Genes: L2BAMS3_00206

4. D-fructose-1,6-bisphosphate D-glyceraldehyde-3-phosphate-lyase (glycerone-phosphate-forming), EC 4.1.2.13
   D-fructofuranose 1,6-bisphosphate(4-) ⇌ D-glyceraldehyde 3-phosphate + glycerone phosphate  (intracellular)
   Genes: MetaCyc_GJU4_226_MONOMER

5. D-glyceraldehyde-3-phosphate aldose-ketose-isomerase, EC 5.3.1.1
   glycerone phosphate ⇌ D-glyceraldehyde 3-phosphate  (intracellular)
   Genes: L2BAMS3_00337 or MetaCyc_GJU4_346_MONOMER

6. D-Fructose 1-phosphate D-glyceraldehyde-3-phosphate-lyase, EC 4.1.2.13
   D-glyceraldehyde + glycerone phosphate ⇌ D-fructofuranose 1-phosphate(2-)  (intracellular)
   Genes: MetaCyc_GJU4_226_MONOMER

Subsystem: Fructose and mannose metabolism